incomplete reductive TCA cycle in Pseudomonas putida KT2440
Subsystem of RA10 (SystemsBioinformatics/pub-data), a genome-scale metabolic model of Pseudomonas putida KT2440. It holds 4 reactions and 7 genes.

reaction | equation | compartment | EC | gene rule | PMID
pyruvate carboxylase | ATP + hydrogencarbonate + pyruvate → ADP + oxaloacetate + H+ + phosphate | system | 6.4.1.1 | PP_5346 or PP_5347 | -
malate dehydrogenase;malate dehydrogenase (NAD);malate dehydrogenase (NAD-linked) | (S)-malate + NAD+ ⇌ NADH + oxaloacetate + H+ | system | 1.1.1.37 | PP_0654 | -
succinyl-CoA synthetase;succinyl-CoA synthetase (ADP-forming);succinyl-CoA ligase;succinate-CoA ligase;Succinyl-CoA ligase | ATP + CoA + succinate ⇌ ADP + phosphate + succinyl-CoA | system | 6.2.1.5 | PP_4185 or PP_4186 | -
fumarase;fumarase B;fumarate hydratase;fumarase C;;fumarase A | (S)-malate ⇌ fumarate + H2O | system | 4.2.1.2 | PP_0944 or PP_1755 | -